Tryptophan metabolism in Acinetobacter baumannii strain 470.1295
Subsystem of iCN718 strain model 470.1295, a genome-scale metabolic model of Acinetobacter baumannii strain 470.1295. It holds 11 reactions and 18 genes.

1. Tryptophanyl-tRNA synthetase (TRPTRS), EC 6.1.1.2
   ATP C10H12N5O13P3 + TRNA(Trp) + L-Tryptophan => AMP C10H12N5O7P + Diphosphate + L-Tryptophanyl-tRNA(Trp)  (cytosol)
   Genes: ABAYE0788

2. Amidase (AMID3), EC 3.5.1.4
   H2O + Indole 3 acetamide C10H10N2O <=> Indole 3 acetate C10H8NO2 + Ammonium  (cytosol)
   Genes: ABAYE1700 or ABAYE2422

3. L-Formylkynurenine hydrolase (LFORKYNHYD), EC 3.7.1.3
   L Formylkynurenine C11H12N2O4 + H2O <=> L-Alanine + H+ + N-Formylanthranilate  (cytosol)
   Genes: ABAYE1599

4. Kynureninase (KYN), EC 3.7.1.3
   L Kynurenine C10H12N2O3 + H2O <=> L-Alanine + Anthranilate + H+  (cytosol)
   Genes: ABAYE1599

5. 3 Hydroxy L kynurenine hydrolase (HKYNH), EC 3.7.1.3
   H2O + 3 Hydroxy L kynurenine C10H12N2O4 <=> 3 Hydroxyanthranilate C7H7NO3 + L-Alanine  (cytosol)
   Genes: ABAYE1599

6. CTLSE
   2 3 Hydroxyanthranilate C7H7NO3 + 2 O2 => Cinnavalinante + 2 Hydrogen peroxide  (cytosol)
   Genes: ABAYE2270 or ABAYE2342 or ABAYE3366

7. Indole 3 pyruvate decarboxylase (INDPYRD), EC 4.1.1.43, 4.1.1.74
   H+ + Indolepyruvate C11H8NO3 <=> CO2 + Indole 3 acetaldehyde C10H9NO  (cytosol)
   Genes: ABAYE1030

8. Aldehyde dehydrogenase (indole-3-acetaldehyde, NAD) (ALDD20x), EC 1.2.1.3
   H2O + Indole 3 acetaldehyde C10H9NO + NAD+ => 2 H+ + Indole 3 acetate C10H8NO2 + NADH  (cytosol)
   Genes: ABAYE1028 or ABAYE1460 or ABAYE2333 or ABAYE2837

9. Aldehyde dehydrogenase  indole 3 acetaldehyde  NADP (ALDD20y), EC 1.2.1.5
   H2O + Indole 3 acetaldehyde C10H9NO + NADP+ => 2 H+ + Indole 3 acetate C10H8NO2 + NADPH  (cytosol)
   Genes: ABAYE1028 or ABAYE1460 or ABAYE2333 or ABAYE2837

10. ODH2E
   2 Oxoadipate + CoA + NAD+ => CO2 + Glutaryl-CoA mitochondria + NADH  (cytosol)
   Genes: ABAYE0780

11. MTFF
   5-Methyltetrahydrofolate + 3-(2-Aminoethyl)-1H-indol-5-ol <=> 5-Formyltetrahydrofolate + H2O + 5-MeOT  (cytosol)
   Genes: ABAYE0624 or ABAYE2481 or ABAYE2566 or ABAYE2771 or ABAYE2871

Genes: ABAYE0788, ABAYE1028, ABAYE1460, ABAYE2333, ABAYE2837, ABAYE1700, ABAYE2422, ABAYE1599, ABAYE1030, ABAYE2270, ABAYE2342, ABAYE3366, ABAYE0780, ABAYE0624, ABAYE2481, ABAYE2566, ABAYE2771, ABAYE2871